E_coli_ED1a (behzadk/ParaGEM): Membrane Lipid Metabolism
Organism: an organism or community that the file does not name
64 reactions and 32 genes.
The model file names no subsystems; reactions are grouped by the subsystem or pathway that their identifiers have in BiGG, VMH, KEGG or MetaCyc, so a group may be only a fragment of its pathway.

1. Acyl-CoA dehydrogenase (butanoyl-CoA), EC 1.3.99.3
   Butanoyl-CoA + FAD <-> Crotonoyl-CoA + FADH2  (cytosol)
   Genes: CAR06261_1 or CAR06470_1 or CAR08089_2 or CAR10931_1

2. 3-hydroxyacyl-CoA dehydratase (3-hydroxybutanoyl-CoA), EC 4.2.1.55
   (S)-3-Hydroxybutanoyl-CoA <-> Crotonoyl-CoA + H2O  (cytosol)
   Genes: CAR08982_2 or CAR10523_1

3. Acyl-CoA dehydrogenase (hexanoyl-CoA), EC 1.3.99.3
   FAD + Hexanoyl-CoA (n-C6:0CoA) <-> FADH2 + Trans-Hex-2-enoyl-CoA  (cytosol)
   Genes: CAR06261_1 or CAR06470_1 or CAR08089_2 or CAR10931_1

4. 3-hydroxyacyl-CoA dehydratase (3-hydroxyhexanoyl-CoA), EC 4.2.1.74
   (S)-3-Hydroxyhexanoyl-CoA <-> H2O + Trans-Hex-2-enoyl-CoA  (cytosol)
   Genes: CAR08982_2 or CAR10523_1

5. Acyl-CoA dehydrogenase (octanoyl-CoA), EC 1.3.99.3
   FAD + Octanoyl-CoA (n-C8:0CoA) <-> FADH2 + Trans-Oct-2-enoyl-CoA  (cytosol)
   Genes: CAR06261_1 or CAR06470_1 or CAR08089_2 or CAR10931_1

6. 3-hydroxyacyl-CoA dehydratase (3-hydroxyoctanoyl-CoA), EC 4.2.1.74
   (S)-3-Hydroxyoctanoyl-CoA <-> H2O + Trans-Oct-2-enoyl-CoA  (cytosol)
   Genes: CAR08982_2 or CAR10523_1

7. Acyl-CoA dehydrogenase (dodecanoyl-CoA), EC 1.3.99.3
   Dodecanoyl-CoA (n-C12:0CoA) + FAD -> Trans-Dodec-2-enoyl-CoA + FADH2  (cytosol)
   Genes: CAR06261_1 or CAR06470_1 or CAR08089_2 or CAR10931_1

8. 3-hydroxyacyl-CoA dehydratase (3-hydroxydodecanoyl-CoA), EC 4.2.1.74
   (S)-3-Hydroxydodecanoyl-CoA <-> Trans-Dodec-2-enoyl-CoA + H2O  (cytosol)
   Genes: CAR08982_2 or CAR10523_1

9. Acyl-CoA dehydrogenase (tetradecanoyl-CoA), EC 1.3.99.3
   FAD + Tetradecanoyl-CoA (n-C14:0CoA) <-> FADH2 + Trans-Tetradec-2-enoyl-CoA  (cytosol)
   Genes: CAR06261_1 or CAR06470_1 or CAR08089_2 or CAR10931_1

10. 3-cis-2-trans-enoyl-CoA isomerase, EC 5.3.3.8
   Tetradecenoyl-CoA (n-C14:1CoA) <-> Trans-Tetradec-2-enoyl-CoA  (cytosol)
   Genes: CAR08345_2 or CAR10523_1

11. 3-hydroxyacyl-CoA dehydratase (3-hydroxytetradecanoyl-CoA), EC 4.2.1.74
   (S)-3-Hydroxytetradecanoyl-CoA <-> H2O + Trans-Tetradec-2-enoyl-CoA  (cytosol)
   Genes: CAR08982_2 or CAR10523_1

12. Acyl-CoA dehydrogenase (octadecanoyl-CoA)
   FAD + Stearoyl-CoA (n-C18:0CoA) <-> FADH2 + Trans-Octadec-2-enoyl-CoA  (cytosol)
   Genes: CAR06261_1 or CAR06470_1 or CAR08089_2 or CAR10931_1

13. 3-cis-2-trans-enoyl-CoA isomerase, EC 5.3.3.8
   Octadecenoyl-CoA (n-C18:1CoA) <-> Trans-Octadec-2-enoyl-CoA  (cytosol)
   Genes: CAR08345_2 or CAR10523_1

14. 3-hydroxyacyl-CoA dehydratase (3-hydroxyoctadecanoyl-CoA), EC 4.2.1.134
   (S)-3-Hydroxyoctadecanoyl-CoA <-> H2O + Trans-Octadec-2-enoyl-CoA  (cytosol)
   Genes: CAR08982_2 or CAR10523_1

15. 3-cis-2-trans-enoyl-CoA isomerase, EC 5.3.3.8
   Hexadecenoyl-CoA (n-C16:1CoA) <-> Trans-Hexadec-2-enoyl-CoA  (cytosol)
   Genes: CAR08345_2 or CAR10523_1

16. Acyl-CoA dehydrogenase (hexadecanoyl-CoA), EC 1.3.99.3
   FAD + Palmitoyl-CoA (n-C16:0CoA) <-> FADH2 + Trans-Hexadec-2-enoyl-CoA  (cytosol)
   Genes: CAR06261_1 or CAR06470_1 or CAR08089_2 or CAR10931_1

17. 3-hydroxyacyl-CoA dehydratase (3-hydroxyhexadecanoyl-CoA), EC 4.2.1.74
   (S)-3-Hydroxyhexadecanoyl-CoA <-> H2O + Trans-Hexadec-2-enoyl-CoA  (cytosol)
   Genes: CAR08982_2 or CAR10523_1

18. Acetyl-CoA C-acetyltransferase, EC 2.3.1.9
   2 Acetyl-CoA <-> Acetoacetyl-CoA + CoA  (cytosol)
   Genes: CAR08723_1 or CAR08983_2 or CAR10522_1

19. 3-hydroxyacyl-CoA dehydrogenase (acetoacetyl-CoA), EC 1.1.1.35
   Acetoacetyl-CoA + H+ + NADH <-> (S)-3-Hydroxybutanoyl-CoA + NAD+  (cytosol)
   Genes: CAR08982_2 or CAR10523_1

20. 3-hydroxyacyl-CoA dehydrogenase (acetoacetyl-CoA), EC 1.1.1.35
   (S)-3-Hydroxybutanoyl-CoA + NAD+ -> Acetoacetyl-CoA + H+ + NADH  (cytosol)
   Genes: CAR08345_2 or CAR08982_2 or CAR10523_1

21. 3-ketoacyl-CoA thiolase, EC 2.3.1.9
   Acetoacetyl-CoA + CoA -> 2 Acetyl-CoA  (cytosol)
   Genes: CAR08983_2 or CAR10522_1

22. Acetyl-CoA C-acyltransferase (butanoyl-CoA) (r), EC 2.3.1.9
   Acetyl-CoA + Butanoyl-CoA <-> 3-Oxohexanoyl-CoA + CoA  (cytosol)
   Genes: CAR08983_2 or CAR10522_1

23. 3-hydroxyacyl-CoA dehydrogenase (3-oxohexanoyl-CoA), EC 1.1.1.35
   3-Oxohexanoyl-CoA + H+ + NADH <-> (S)-3-Hydroxyhexanoyl-CoA + NAD+  (cytosol)
   Genes: CAR08982_2 or CAR10523_1

24. 3-hydroxyacyl-CoA dehydrogenase (3-oxohexanoyl-CoA), EC 1.1.1.35
   (S)-3-Hydroxyhexanoyl-CoA + NAD+ -> 3-Oxohexanoyl-CoA + H+ + NADH  (cytosol)
   Genes: CAR08345_2 or CAR08982_2 or CAR10523_1

25. Acetyl-CoA C-acyltransferase (hexanoyl-CoA) (r), EC 2.3.1.9
   Acetyl-CoA + Hexanoyl-CoA (n-C6:0CoA) <-> 3-Oxooctanoyl-CoA + CoA  (cytosol)
   Genes: CAR08983_2 or CAR10522_1

26. 3-hydroxyacyl-CoA dehydrogenase (3-oxooctanoyl-CoA), EC 1.1.1.35
   3-Oxooctanoyl-CoA + H+ + NADH <-> (S)-3-Hydroxyoctanoyl-CoA + NAD+  (cytosol)
   Genes: CAR08982_2 or CAR10523_1

27. 3-hydroxyacyl-CoA dehydrogenase (3-oxooctanoyl-CoA), EC 1.1.1.35
   (S)-3-Hydroxyoctanoyl-CoA + NAD+ -> 3-Oxooctanoyl-CoA + H+ + NADH  (cytosol)
   Genes: CAR08345_2 or CAR08982_2 or CAR10523_1

28. Acetyl-CoA C-acyltransferase (octanoyl-CoA) (r), EC 2.3.1.9
   Acetyl-CoA + Octanoyl-CoA (n-C8:0CoA) <-> 3-Oxodecanoyl-CoA + CoA  (cytosol)
   Genes: CAR08983_2 or CAR10522_1

29. 3-hydroxyacyl-CoA dehydrogenase (3-oxodecanoyl-CoA), EC 1.1.1.35
   3-Oxodecanoyl-CoA + H+ + NADH <-> (S)-3-Hydroxydecanoyl-CoA + NAD+  (cytosol)
   Genes: CAR08982_2 or CAR10523_1

30. 3-hydroxyacyl-CoA dehydratase (3-hydroxydecanoyl-CoA), EC 4.2.1.74
   (S)-3-Hydroxydecanoyl-CoA <-> Trans-Dec-2-enoyl-CoA + H2O  (cytosol)
   Genes: CAR08982_2 or CAR10523_1

31. Acyl-CoA dehydrogenase (decanoyl-CoA), EC 1.3.99.3
   Decanoyl-CoA (n-C10:0CoA) + FAD <-> Trans-Dec-2-enoyl-CoA + FADH2  (cytosol)
   Genes: CAR06261_1 or CAR06470_1 or CAR08089_2 or CAR10931_1

32. 3-hydroxyacyl-CoA dehydrogenase (3-oxodecanoyl-CoA), EC 1.1.1.35
   (S)-3-Hydroxydecanoyl-CoA + NAD+ -> 3-Oxodecanoyl-CoA + H+ + NADH  (cytosol)
   Genes: CAR08345_2 or CAR08982_2 or CAR10523_1

33. Acetyl-CoA C-acyltransferase (dodecanoyl-CoA) (r), EC 2.3.1.9
   Acetyl-CoA + Dodecanoyl-CoA (n-C12:0CoA) <-> 3-Oxotetradecanoyl-CoA + CoA  (cytosol)
   Genes: CAR08983_2 or CAR10522_1

34. 3-hydroxyacyl-CoA dehydrogenase (3-oxotetradecanoyl-CoA), EC 1.1.1.35
   3-Oxotetradecanoyl-CoA + H+ + NADH <-> (S)-3-Hydroxytetradecanoyl-CoA + NAD+  (cytosol)
   Genes: CAR08982_2 or CAR10523_1

35. 3-hydroxyacyl-CoA dehydrogenase (3-oxotetradecanoyl-CoA), EC 1.1.1.35
   (S)-3-Hydroxytetradecanoyl-CoA + NAD+ -> 3-Oxotetradecanoyl-CoA + H+ + NADH  (cytosol)
   Genes: CAR08345_2 or CAR08982_2 or CAR10523_1

36. Acetyl-CoA C-acyltransferase (tetradecanoyl-CoA) (r), EC 2.3.1.9
   Acetyl-CoA + Tetradecanoyl-CoA (n-C14:0CoA) <-> 3-Oxohexadecanoyl-CoA + CoA  (cytosol)
   Genes: CAR08983_2 or CAR10522_1

37. 3-hydroxyacyl-CoA dehydrogenase (3-oxohexadecanoyl-CoA), EC 1.1.1.35
   3-Oxohexadecanoyl-CoA + H+ + NADH <-> (S)-3-Hydroxyhexadecanoyl-CoA + NAD+  (cytosol)
   Genes: CAR08982_2 or CAR10523_1

38. 3-hydroxyacyl-CoA dehydrogenase (3-oxohexadecanoyl-CoA), EC 1.1.1.35
   (S)-3-Hydroxyhexadecanoyl-CoA + NAD+ -> 3-Oxohexadecanoyl-CoA + H+ + NADH  (cytosol)
   Genes: CAR08345_2 or CAR08982_2 or CAR10523_1

39. Acetyl-CoA acyltransferase (hexadecanoyl-CoA), (r)
   3-Oxooctadecanoyl-CoA + CoA <-> Acetyl-CoA + Palmitoyl-CoA (n-C16:0CoA)  (cytosol)
   Genes: CAR08983_2 or CAR10522_1

40. Acetyl-CoA carboxylase, EC 6.4.1.2
   Acetyl-CoA + ATP + Bicarbonate -> ADP + H+ + Malonyl-CoA + Phosphate  (cytosol)
   Genes: CAR06410_1 and CAR08959_2 and CAR09909_1 and CAR10047_2

41. Malonyl-CoA-ACP transacylase, EC 2.3.1.86
   Acyl carrier protein + Malonyl-CoA <-> CoA + Malonyl-[acyl-carrier protein]  (cytosol)
   Genes: CAR07436_1 or (CAR07436_1 and CAR07438_1)

42. Fatty acid biosynthesis (n-C12:0)
   Acetoacetyl-ACP + 14 H+ + 4 Malonyl-[acyl-carrier protein] + 10 NADPH -> 4 Acyl carrier protein + 4 CO2 + Dodecanoyl-ACP (n-C12:0ACP) + 5 H2O + 10 NADP+  (cytosol)
   Genes: (CAR06405_1 and CAR07437_1 and CAR07439_1 and CAR07697_2) or (CAR06405_1 and CAR07437_1 and CAR07697_2 and CAR08966_2) or (CAR07179_1 and CAR07437_1 and CAR07439_1 and CAR07697_2) or (CAR07179_1 and CAR07437_1 and CAR07697_2 and CAR08966_2)

43. Acetyl-CoA ACP transacylase, EC 2.3.1.86
   Acyl carrier protein + Acetyl-CoA <-> Acetyl-ACP + CoA  (cytosol)
   Genes: CAR07435_1 or (CAR07435_1 and CAR07438_1)

44. Beta-ketoacyl-ACP synthase, EC 2.3.1.86
   Acetyl-ACP + H+ + Malonyl-[acyl-carrier protein] -> Acyl carrier protein + Acetoacetyl-ACP + CO2  (cytosol)
   Genes: CAR07439_1 or CAR08966_2

45. Fatty acid biosynthesis (n-C14:0)
   Acetoacetyl-ACP + 17 H+ + 5 Malonyl-[acyl-carrier protein] + 12 NADPH -> 5 Acyl carrier protein + 5 CO2 + 6 H2O + Myristoyl-ACP (n-C14:0ACP) + 12 NADP+  (cytosol)
   Genes: (CAR06405_1 and CAR07437_1 and CAR07439_1 and CAR07697_2) or (CAR06405_1 and CAR07437_1 and CAR07697_2 and CAR08966_2) or (CAR07179_1 and CAR07437_1 and CAR07439_1 and CAR07697_2) or (CAR07179_1 and CAR07437_1 and CAR07697_2 and CAR08966_2)

46. Phosphatidic acid synthase (Ecoli)
   Glycerol 3-phosphate + 0.14 Cis-hexadec-9-enoyl-[acyl-carrier protein] (n-C16:1) + 0.04 Myristoyl-ACP (n-C14:0ACP) + Cis-octadec-11-enoyl-[acyl-carrier protein] (n-C18:1) + 0.72 Palmitoyl-ACP (n-C16:0ACP) + 0.1 Cis-tetradec-7-enoyl-[acyl-carrier protein] (n-C14:1) -> 2 Acyl carrier protein + 0.02 Phosphatidate (E.coli)  (cytosol)
   Genes: CAR09681_1 and CAR10717_1

47. CDP-Diacylglycerol synthetase (Ecoli)
   CTP + H+ + 0.02 Phosphatidate (E.coli) <-> Diphosphate + 0.02 CDPdiacylglycerol (E coli)  (cytosol)
   Genes: CAR06400_1

48. CDP-Diacylglycerol pyrophostatase (Ecoli)
   H2O + 0.02 CDPdiacylglycerol (E coli) -> CMP + 2 H+ + 0.02 Phosphatidate (E.coli)  (cytosol)
   Genes: CAR10728_2

49. Phosphatidylglycerol synthase (Ecoli)
   Glycerol 3-phosphate + 0.02 CDPdiacylglycerol (E coli) <-> CMP + H+ + 0.02 Phosphatidylglycerophosphate (Ecoli)  (cytosol)
   Genes: CAR08365_2

50. Phosphatidylglycerol phosphate phosphatase (Ecoli), EC 3.1.3.27
   H2O + 0.02 Phosphatidylglycerophosphate (Ecoli) -> Phosphate + 0.02 Phosphatidylglycerol (Ecoli)  (cytosol)
   Genes: CAR06651_1 or CAR07686_2

51. Phosphatidylserine syntase (Ecoli)
   L-Serine + 0.02 CDPdiacylglycerol (E coli) <-> CMP + H+ + 0.02 Phosphatidylserine (Ecoli)  (cytosol)
   Genes: CAR09185_2

52. Phosphatidylserine decarboxylase (Ecoli), EC 4.1.1.65
   H+ + 0.02 Phosphatidylserine (Ecoli) -> CO2 + 0.02 Phosphatidylethanolamine (ecoli)  (cytosol)
   Genes: CAR11050_2

53. Fatty acid biosynthesis (n-C14:1)
   Acetoacetyl-ACP + 16 H+ + 5 Malonyl-[acyl-carrier protein] + 11 NADPH -> 5 Acyl carrier protein + 5 CO2 + 6 H2O + 11 NADP+ + Cis-tetradec-7-enoyl-[acyl-carrier protein] (n-C14:1)  (cytosol)
   Genes: CAR06405_1 and CAR07179_1 and CAR07437_1 and CAR07697_2 and CAR08966_2

54. Fatty acid biosynthesis (n-C16:0)
   Acetoacetyl-ACP + 20 H+ + 6 Malonyl-[acyl-carrier protein] + 14 NADPH -> 6 Acyl carrier protein + 6 CO2 + 7 H2O + 14 NADP+ + Palmitoyl-ACP (n-C16:0ACP)  (cytosol)
   Genes: (CAR06405_1 and CAR07437_1 and CAR07439_1 and CAR07697_2) or (CAR06405_1 and CAR07437_1 and CAR07697_2 and CAR08966_2) or (CAR07179_1 and CAR07437_1 and CAR07439_1 and CAR07697_2) or (CAR07179_1 and CAR07437_1 and CAR07697_2 and CAR08966_2)

55. Fatty acid biosynthesis (n-C16:1)
   Acetoacetyl-ACP + 19 H+ + 6 Malonyl-[acyl-carrier protein] + 13 NADPH -> 6 Acyl carrier protein + 6 CO2 + 7 H2O + Cis-hexadec-9-enoyl-[acyl-carrier protein] (n-C16:1) + 13 NADP+  (cytosol)
   Genes: CAR06405_1 and CAR07179_1 and CAR07437_1 and CAR07697_2 and CAR08966_2

56. Fatty acid biosynthesis (n-C18:1)
   Acetoacetyl-ACP + 22 H+ + 7 Malonyl-[acyl-carrier protein] + 15 NADPH -> 7 Acyl carrier protein + 7 CO2 + 8 H2O + 15 NADP+ + Cis-octadec-11-enoyl-[acyl-carrier protein] (n-C18:1)  (cytosol)
   Genes: CAR06405_1 and CAR07179_1 and CAR07437_1 and CAR07439_1 and CAR07697_2 and CAR08966_2

57. 3-hydroxy-myristoyl-ACP synthesis
   Dodecanoyl-ACP (n-C12:0ACP) + 2 H+ + Malonyl-[acyl-carrier protein] + NADPH -> (R)-3-Hydroxytetradecanoyl-[acyl-carrier protein] + Acyl carrier protein + CO2 + NADP+  (cytosol)
   Genes: (CAR07437_1 and CAR07439_1) or (CAR07437_1 and CAR08966_2)

58. Beta-ketoacyl-ACP synthase (2), EC 2.3.1.180
   Acetyl-CoA + H+ + Malonyl-[acyl-carrier protein] -> Acetoacetyl-ACP + CO2 + CoA  (cytosol)
   Genes: CAR07435_1

59. Malonyl-ACP decarboxylase, EC 4.1.1.87
   H+ + Malonyl-[acyl-carrier protein] -> Acetyl-ACP + CO2  (cytosol)
   Genes: CAR08966_2

60. Acetyl-CoA C-acyltransferase (decanoyl-CoA) (r), EC 2.3.1.9
   3-Oxododecanoyl-CoA + CoA -> Acetyl-CoA + Decanoyl-CoA (n-C10:0CoA)  (cytosol)
   Genes: CAR08983_2 or CAR10522_1

61. 3-hydroxyacyl-CoA dehydrogenase (3-oxododecanoyl-CoA), EC 1.1.1.35
   3-Oxododecanoyl-CoA + H+ + NADH <-> (S)-3-Hydroxydodecanoyl-CoA + NAD+  (cytosol)
   Genes: CAR08982_2 or CAR10523_1

62. 3-hydroxyacyl-CoA dehydrogenase (3-oxododecanoyl-CoA), EC 1.1.1.35
   (S)-3-Hydroxydodecanoyl-CoA + NAD+ -> 3-Oxododecanoyl-CoA + H+ + NADH  (cytosol)
   Genes: CAR08345_2 or CAR08982_2 or CAR10523_1

63. 3-hydroxyacyl-CoA dehydrogenase (3-oxooctadecanoyl-CoA), peroxisomal, EC 1.1.1.35
   3-Oxooctadecanoyl-CoA + H+ + NADH <-> (S)-3-Hydroxyoctadecanoyl-CoA + NAD+  (cytosol)
   Genes: CAR08982_2 or CAR10523_1

64. 3-hydroxyacyl-CoA dehydrogenase (3-oxooctadecanoyl-CoA), EC 1.1.1.35
   (S)-3-Hydroxyoctadecanoyl-CoA + NAD+ -> 3-Oxooctadecanoyl-CoA + H+ + NADH  (cytosol)
   Genes: CAR08345_2 or CAR08982_2 or CAR10523_1